Reactions with no subsystem in Lactiplantibacillus plantarum WCFS1 (part 7 of 8)
Subsystem of LPL_AU3 (Devlin-Moyer/macaw), a genome-scale metabolic model of Lactiplantibacillus plantarum WCFS1. It holds 1185 reactions and 691 genes.

- Urate C5H4N4O3 [extracellular] + H+ [extracellular] <=> Urate C5H4N4O3 [cytosol] + H+ [cytosol]. Urate permease, encoded by lp_2710.
- H2O + N-Acetyl-D-glucosamine(anhydrous)N-Acetylmuramyl-tetrapeptide => N-Acetyl-D-glucosamine(anhydrous)N-Acetylmuramyl-tripeptide + D-Alanine in the cytosol. N-Acetyl-D-glucosamine(anhydrous)N-Acetylmuramyl-tetrapeptide L,D-carboxypeptidase, encoded by (lp_1764) or (lp_1768).
- N-Acetyl-D-glucosamine(anhydrous)N-Acetylmuramyl-tripeptide + H2O => N-Acetyl-D-glucosamine + 1,6-anhydrous-N-Acetylmuramyl-tripeptide in the cytosol. N-Acetyl-D-glucosamine(anhydrous)N-Acetylmuramyl-tripeptide beta -1,4-N-acetylglucosaminidase, encoded by (lp_0025) or (lp_2757).
- H2O + 1,6-anhydrous-N-Acetylmuramyl-tripeptide => L-alanine-D-glutamate-meso-2,6-diaminoheptanedioate + 1,6-anhydrous-N-Acetylmuramate in the cytosol. Anhydrous-N-Acetylmuramyl-tripeptide amidase, encoded by lp_1982.
- N-Acetyl-D-glucosamine(anhydrous)N-Acetylmuramyl-tripeptide + H2O => L-alanine-D-glutamate-meso-2,6-diaminoheptanedioate + N-Acetyl-D-glucosamine(anhydrous)N-Acetylmuramic acid in the cytosol. N-Acetyl-D-glucosamine(anhydrous)N-Acetylmuramyl-tripeptide amidase, encoded by lp_1982.
- 1,2-Diacyl-sn-glycerol (dioctadecanoyl, n-C18:0) + ATP C10H12N5O13P3 => ADP C10H12N5O10P2 + H+ + 1,2-dioctadecanoyl-sn-glycerol 3-phosphate in the cytosol. Diacylglycerol kinase (n-C18:0), encoded by lp_1150.
- H2O [cytosol] + ATP C10H12N5O13P3 [cytosol] + 1,2-dioctadecanoyl-sn-glycerol 3-phosphate [cytosol] => Phosphate [cytosol] + ADP C10H12N5O10P2 [cytosol] + 1,2-dioctadecanoyl-sn-glycerol 3-phosphate [periplasm] + H+ [cytosol]. Phosphatidate transport via ABC system (n-C18:0, periplasm), encoded by (lp_3648) or (lp_3040) or (lp_2394) or (lp_2497) or (lp_2966) or (lp_2893) or (lp_3647).
- S-Adenosyl-L-methionine + 2-Demethylmenaquinone 6 => Menaquinone 6 + H+ + S-Adenosyl-L-homocysteine in the cytosol. AMMQT6, encoded by lp_3431.
- UDPglucose + Tetrahydrobiopterin => H+ + 1-O-(L-erythro-biopterin-2-yl)-a-glucose + UDP C9H11N2O12P2 in the cytosol. UDP-glucose:tetrahydrobiopterin glucosyltransferase, encoded by (lp_2103) or (lp_1202).
- Deoxycytidine [periplasm] + H+ [periplasm] => Deoxycytidine [cytosol] + H+ [cytosol]. Deoxycytidine transport in via proton symport (periplasm), encoded by lp_3204.
- ATP C10H12N5O13P3 + 0.02 1,2-Daicylglycerol (Saureus) => ADP C10H12N5O10P2 + H+ + 0.02 Phosphatidate (Saureus) in the cytosol. Diacylglycerol kinase, encoded by lp_1968.
- CTP C9H12N3O14P3 + 0.02 Phosphatidate (Saureus) + H+ <=> 0.02 CDPdiacylglycerol (Saureus) + Diphosphate in the cytosol. CDP-Diacylglycerol synthetase (Saureus), encoded by lp_2050.
- Tetradecanal C14H28O + H2O + NAD+ => Tetradecanoate (n-C14:0) + 2 H+ + NADH in the cytosol. Aldehyde dehydrogenase  tetradecanal  NAD, encoded by (lp_0047) or (lp_3092).
- H2O + NAD+ + Beta-Aminopropion aldehyde => 2 H+ + NADH + Beta-Alanine in the cytosol. Beta-Aminopropion aldehyde NAD+ oxidoreductase, encoded by lp_0047.
- D-Methionine [periplasm] + ATP C10H12N5O13P3 [cytosol] + H2O [cytosol] => ADP C10H12N5O10P2 [cytosol] + H+ [cytosol] + D-Methionine [cytosol] + Phosphate [cytosol]. D-methionine transport via ABC system (periplasm), encoded by (lp_2350 and lp_1744 and lp_2351) or (lp_2350 and lp_2352 and lp_2351) or (lp_1744 and lp_1745) or (lp_1745 and lp_2352).
- ATP C10H12N5O13P3 [cytosol] + Cadmium [cytosol] + H2O [cytosol] => ADP C10H12N5O10P2 [cytosol] + Cadmium [extracellular] + H+ [cytosol] + Phosphate [cytosol]. Cadmium transport out via ABC system (EC 3.6.3.3, 3.6.3.46), encoded by lp_3435.
- H+ [extracellular] + D Gluconate C6H11O7 [extracellular] <=> H+ [cytosol] + D Gluconate C6H11O7 [cytosol]. D gluconate transport via proton symport, encoded by lp_1249.
- D Gluconate C6H11O7 + ATP C10H12N5O13P3 <=> 6-Phospho-D-gluconate + ADP C10H12N5O10P2 + H+ in the cytosol. Gluconokinase (EC 2.7.1.12), encoded by lp_1250.
- D-Glucose (glc__bD_c) => D-Glucose (glc__D_c) in the cytosol. Aldose 1-epimerase (glucose), encoded by (lp_3487) or (lp_1731).
- 2 H+ + FMN C17H19N4O9P + NADPH => Reduced FMN + NADP+ in the cytosol. FMN reductase NADPH dependent, encoded by (lp_1424) or (lp_3244) or (lp_0244) or (lp_2733).
- O2 + Reduced FMN + H+ + NADH => H2O + 5,6-Dimethylbenzimidazole + D-Erythrose 4-phosphate + NAD+ + Dialurate in the cytosol. 5,6-dimethylbenzimidazole synthase, encoded by (lp_0062) or (lp_2590) or (lp_2968).
- 1,2-Diacyl-sn-glycerol (1-(9Z)-octadecenoyl,2-(9Z)-hexadecenoyl, 18:1(9Z)/16:1(9Z)) + UDPglucose => 1,2-Diacyl-3-O-(beta-D-glucopyranosyl)-sn-glycerol(18:1(9Z)/16:1(9Z)) + UDP C9H11N2O12P2 + H+ in the cytosol. Monoglucosyldiacylglycerol synthase(18:1(9Z)/16:1(9Z)), encoded by (lp_2716) or (lp_2142) or (lp_1524).
- Ammonium [extracellular] <=> Ammonium [cytosol]. Ammonia reversible transport, encoded by lp_0349.
- 0.5 O2 + 2-Octaprenylphenol => 2-Octaprenyl-6-hydroxyphenol in the cytosol. 2-Octaprenylphenol hydroxylase, encoded by lp_3464.
- H2O [cytosol] + Choline sulfate [extracellular] + ATP C10H12N5O13P3 [cytosol] => Choline sulfate [cytosol] + ADP C10H12N5O10P2 [cytosol] + H+ [cytosol] + Phosphate [cytosol]. Choline sulfate transport in via ABC system, encoded by lp_1609 and lp_1608 and lp_1607 and lp_1610.
- H+ + Phosphate + Nebularine C10H12N4O4 <=> Alpha-D-Ribose 1-phosphate + Purine C5H5N4 in the cytosol. Purine nucleoside phosphorylase  nebularine (EC 2.4.2.1), encoded by lp_0125.
- Alpha-D-Ribose 1-phosphate <=> Alpha-D-Ribose 5-phosphate in the cytosol. Phosphopentomutase (EC 5.4.2, 5.4.2.2, 5.4.2.7), encoded by (lp_0820) or (lp_0764).
- H2O + Alpha-D-Ribose 5-phosphate => Phosphate + D-Ribose in the cytosol. Ribose 5-phosphate phosphatase, encoded by (lp_0395) or (lp_2913) or (lp_2235) or (lp_0475).
- H2O [cytosol] + Melibiose C12H22O11 [extracellular] + ATP C10H12N5O13P3 [cytosol] => Melibiose C12H22O11 [cytosol] + ADP C10H12N5O10P2 [cytosol] + H+ [cytosol] + Phosphate [cytosol]. Melibiose transport via ABC system (import), encoded by lp_0177 and lp_0176 and lp_0175.
- Lipoyl-AMP => Lipoate (protein bound) + AMP C10H12N5O7P in the cytosol. Lipoyl-adenylate protein ligase, encoded by (lp_2734) or (lp_2643).
- ATP C10H12N5O13P3 [cytosol] + H2O [cytosol] + Phosphate [extracellular] => ADP C10H12N5O10P2 [cytosol] + 2 Phosphate [cytosol] + H+ [cytosol]. Phosphate transport via ABC system (EC 3.6.3.27), encoded by (lp_0748) or (lp_0750) or (lp_0749) or (lp_0747 and lp_0750 and lp_0749 and lp_0748 and lp_0733) or (lp_0746 and lp_0747 and lp_0750 and lp_0749 and lp_0748) or (lp_0747 and lp_0748 and lp_0749 and lp_0733) or (lp_0747 and lp_0748 and lp_0749 and lp_0750) or (lp_0746 and lp_0747 and lp_0748 and lp_0749) or (lp_0748 and lp_0749 and lp_0750 and lp_0733) or (lp_0748 and lp_0749 and lp_0750) or (lp_0746 and lp_0748 and lp_0749 and lp_0750) or (lp_0746 and lp_0748 and lp_0749 and lp_0733) or (lp_0746 and lp_0748 and lp_0749) or (lp_0747 and lp_0750 and lp_0749 and lp_0733) or (lp_0747 and lp_0750 and lp_0749) or (lp_0746 and lp_0747 and lp_0750 and lp_0749) or (lp_0750 and lp_0749 and lp_0733) or (lp_0750 and lp_0749) or (lp_0746 and lp_0750 and lp_0749) or (lp_0746 and lp_0750 and lp_0749 and lp_0733) or (lp_0746 and lp_0747 and lp_0749 and lp_0733) or (lp_0746 and lp_0747 and lp_0749) or (lp_0746 and lp_0749 and lp_0733) or (lp_0746 and lp_0749) or (lp_0747 and lp_0750 and lp_0748 and lp_0733) or (lp_0747 and lp_0750 and lp_0748) or (lp_0746 and lp_0747 and lp_0750 and lp_0748) or (lp_0750 and lp_0748 and lp_0733) or (lp_0750 and lp_0748) or (lp_0746 and lp_0750 and lp_0748) or (lp_0746 and lp_0750 and lp_0748 and lp_0733) or (lp_0747 and lp_0750 and lp_0733) or (lp_0747 and lp_0750) or (lp_0747 and lp_0750 and lp_0746) or (lp_0750 and lp_0733) or (lp_0750 and lp_0746) or (lp_0750 and lp_0746 and lp_0733) or (lp_0747 and lp_0750 and lp_0746 and lp_0733) or (lp_0747 and lp_0748 and lp_0746 and lp_0733) or (lp_0747 and lp_0748 and lp_0746) or (lp_0748 and lp_0746 and lp_0733) or (lp_0748 and lp_0746) or (lp_0747 and lp_0746 and lp_0733) or (lp_0747 and lp_0746) or (lp_0746 and lp_0733) or (lp_0746) or (lp_0747 and lp_0748 and lp_0746 and lp_0750 and lp_0733).
- Sodium [cytosol] + 2 H+ [extracellular] => 2 H+ [cytosol] + Sodium [extracellular]. Sodium proton antiporter (H:NA is 2), encoded by (lp_3565 and lp_0192) or (lp_3565 and lp_3338) or (lp_0400 and lp_0192) or (lp_0400 and lp_3338) or (lp_2827 and lp_0192) or (lp_2827 and lp_3338) or (lp_2608).
- ATP C10H12N5O13P3 [cytosol] + H2O [cytosol] + L methionine R oxide C5H11NO3S [extracellular] => H+ [cytosol] + Phosphate [cytosol] + L methionine R oxide C5H11NO3S [cytosol] + ADP C10H12N5O10P2 [cytosol]. L methionine R oxide transport via ABC system, encoded by lp_2350 and lp_2352 and lp_2351.
- Acetate [periplasm] + Sodium [periplasm] => Acetate [cytosol] + Sodium [cytosol]. Na+/Acetate symport (periplasm), encoded by lp_3563.
- H2O + GMP-N-?-(N-?-acetyl lysine methyl ester) 5'-phosphoramidate => GMP C10H12N5O8P + N-?-acetyl lysine methyl ester in the cytosol. Purine Nucleoside Phorphoramidase, encoded by (lp_1454) or (lp_2763).
- H2O [cytosol] + Gamma-butyrobetaine [extracellular] + ATP C10H12N5O13P3 [cytosol] => ADP C10H12N5O10P2 [cytosol] + Gamma-butyrobetaine [cytosol] + H+ [cytosol] + Phosphate [cytosol]. Gamma butyrobetaine transport in via ABC system, encoded by lp_1609 and lp_1608 and lp_1607 and lp_1610.
- L-Carnitine [periplasm] + Gamma-butyrobetaine [cytosol] => L-Carnitine [cytosol] + Gamma-butyrobetaine [periplasm]. Carnitine/butyrobetaine antiporter (periplasm), encoded by lp_3324.
- FAD + Benzylsuccinyl-CoA <=> E-Phenylitaconyl-CoA + FADH2 in the cytosol. Benzylsuccinyl-CoA dehydrogenase, encoded by lp_0163.
- L Cystine C6H12N2O4S2 [cytosol] => L Cystine C6H12N2O4S2 [periplasm]. Cystine efflux transport, encoded by lp_0595.
- UDPglucose + R1 glucosyl inner core oligosaccharide lipid A with laurate C135H216N2O68P4 => R1 glucosyl glucosyl inner core oligosaccharide lipid A with laurate C141H226N2O73P4 + H+ + UDP C9H11N2O12P2 in the cytosol. Glucosyltransferase I LPS R1 core synthesis, encoded by lp_2783.
- 2 2-Nitropropane + O2 => 2 H+ + 2 Nitrite + 2 Acetone in the cytosol. 2-nitropropane dioxygenase (EC 1.13.11.32, 1.13.12.16), encoded by lp_0912.
- Myo-Inositol [periplasm] + Sodium [periplasm] => Myo-Inositol [cytosol] + Sodium [cytosol]. Na+/myo-inositol symporter (periplasm), encoded by lp_3563.
- 0.02 Phosphatidylglycerol B subtils C3736H7272O1000P100 => 0.01 Cardiolipin B subtilis C7172H13744O1700P200 + Glycerol in the cytosol. Cardiolipin synthase, encoded by lp_3273.
- UDPglucose + 1,2-Diacyl-sn-glycerol (dihexadec-9-enoyl, n-C16:1) => H+ + UDP C9H11N2O12P2 + 1,2-Diacyl-3-O-(beta-D-glucopyranosyl)-sn-glycerol(16:1(9Z)/16:1(9Z)) in the cytosol. Monoglucosyldiacylglycerol synthase(16:1(9Z)/16:1(9Z)), encoded by (lp_2716) or (lp_2142) or (lp_1524).
- ATP C10H12N5O13P3 + 1,2-Diacyl-sn-glycerol (dioctadec-11-enoyl, n-C18:1) => H+ + 1,2-dioctadec-11-enoyl-sn-glycerol 3-phosphate + ADP C10H12N5O10P2 in the cytosol. Diacylglycerol kinase (n-C18:1), encoded by lp_1150.
- ATP C10H12N5O13P3 [cytosol] + H2O [cytosol] + 1,2-dioctadec-11-enoyl-sn-glycerol 3-phosphate [cytosol] => ADP C10H12N5O10P2 [cytosol] + H+ [cytosol] + Phosphate [cytosol] + 1,2-dioctadec-11-enoyl-sn-glycerol 3-phosphate [periplasm]. Phosphatidate transport via ABC system (n-C18:1, periplasm), encoded by (lp_3648) or (lp_3040) or (lp_2394) or (lp_2497) or (lp_2966) or (lp_2893) or (lp_3647).
- 1 4 alpha D Glucosyl n C6H12O6 => Glycogen C6H10O5 in the cytosol. 1 4 alpha glucan branching enzyme, encoded by lp_0020.
- NAD+ + Decanoyl CoA C31H50N7O17P3S <=> Trans-Dec-2-enoyl-CoA + H+ + NADH in the cytosol. Acyl CoA dehydrogenase  decanoyl CoA (EC 1.1.1, 1.3.99.3), encoded by lp_0163.
- L-Glutamate [extracellular] + H+ [extracellular] => L-Glutamate [cytosol] + H+ [cytosol]. L glutamate transport via proton symport  reversible, encoded by lp_2818.
- ATP C10H12N5O13P3 [cytosol] + H2O [cytosol] + O-antigen oligosaccharide (Synechococcus elongatus 7942) [cytosol] => ADP C10H12N5O10P2 [cytosol] + H+ [cytosol] + Phosphate [cytosol] + O-antigen oligosaccharide (Synechococcus elongatus 7942) [periplasm]. O-antigen transport (periplasm), encoded by lp_0343 and lp_0344.
- 1,2-Diacyl-sn-glycerol (dioctadec-9-12-15-trienoyl, n-C18 3) + UDP-6-sulfoquinovose + H2O => H+ + UDP C9H11N2O12P2 + Sulfoquinovosyldiacylglycerol (n-C18 3) in the cytosol. Sulfoquinovosyltransferase  (n-C18 3), encoded by lp_1275.
- CoA [cytosol] + H+ [periplasm] + ATP C10H12N5O13P3 [cytosol] + Decanoate (n-C10:0) [periplasm] => AMP C10H12N5O7P [cytosol] + H+ [cytosol] + Diphosphate [cytosol] + Decanoyl-CoA (n-C10:0CoA) [cytosol]. Fatty-acid-CoA ligase (decanoate transport via vectoral Co-A coupling), encoded by (lp_0578) or (lp_0581) or (lp_2019).
- H2O [cytosol] + ATP C10H12N5O13P3 [cytosol] + L-Carnitine [extracellular] => Phosphate [cytosol] + ADP C10H12N5O10P2 [cytosol] + H+ [cytosol] + L-Carnitine [cytosol]. L-carnitine transport via ABC system, encoded by (lp_1609 and lp_1608 and lp_0368) or (lp_1609 and lp_1608 and lp_0368 and lp_0367) or (lp_1609 and lp_1608 and lp_0368 and lp_1610) or (lp_1609 and lp_0368 and lp_1610) or (lp_1609 and lp_0368 and lp_0367 and lp_1610) or (lp_1608 and lp_0368 and lp_0367) or (lp_1608 and lp_0368 and lp_1610 and lp_0367) or (lp_0368 and lp_1610 and lp_0367) or (lp_1609 and lp_1608 and lp_1607) or (lp_1609 and lp_1608 and lp_1607 and lp_0367) or (lp_1609 and lp_1608 and lp_1607 and lp_1610) or (lp_1609 and lp_1607 and lp_1610) or (lp_1609 and lp_0367 and lp_1607 and lp_1610) or (lp_1608 and lp_1607 and lp_0367) or (lp_1610 and lp_1608 and lp_1607 and lp_0367) or (lp_1610 and lp_1607 and lp_0367) or (lp_1609 and lp_1608 and lp_0367 and lp_1607 and lp_1610) or (lp_1609 and lp_1608 and lp_0368 and lp_1607 and lp_1610) or (lp_1609 and lp_0368 and lp_0367 and lp_1607 and lp_1610) or (lp_1609 and lp_0367 and lp_1608 and lp_0368 and lp_1607 and lp_1610) or (lp_1609 and lp_1608 and lp_0368 and lp_1607 and lp_0367) or (lp_1609 and lp_0368 and lp_1607 and lp_0367) or (lp_1608 and lp_0368 and lp_0367 and lp_1607 and lp_1610) or (lp_0368 and lp_0367 and lp_1607 and lp_1610) or (lp_1608 and lp_0368 and lp_1607 and lp_0367) or (lp_0368 and lp_1607 and lp_0367) or (lp_1609 and lp_1608 and lp_0368 and lp_0367 and lp_1610) or (lp_1609 and lp_0368 and lp_0367) or (lp_0368 and lp_0367).
- H2O + NAD+ + Nonanal C9H18O => Nonanoate C9H17O2 + 2 H+ + NADH in the cytosol. Aldehyde dehydrogenase  nonanal  NAD, encoded by (lp_0047) or (lp_3092).
- H2O [cytosol] + Diglyceride Braun prolipoprotein [cytosol] => Braun lipoprotein signal peptide [periplasm] + Braun apolipoprotein [periplasm]. Lpp signal peptidase - murein, encoded by lp_1780.
- GTP C10H12N5O14P3 + Flavodoxin (reduced) - obsolete => DGTP C10H12N5O13P3 + H2O + Flavodoxin (oxidized) - obsolete in the cytosol. Ribonucleoside-triphosphate reductase (GTP) (flavodoxin), encoded by lp_2932 and lp_1477.
- Dithiothreitol + Selenocysteine => Oxidized dithiothreitol + L-Alanine + H+ + Selenide in the cytosol. Selenocysteine lyase, encoded by lp_1470.
- H2O [cytosol] + ATP C10H12N5O13P3 [cytosol] + L-Leucine [extracellular] => L-Leucine [cytosol] + ADP C10H12N5O10P2 [cytosol] + H+ [cytosol] + Phosphate [cytosol]. L-leucine transport via ABC system, encoded by lp_2982 and lp_2981 and lp_2983 and lp_2984 and lp_2985.
- ATP C10H12N5O13P3 + 1,2-Diacyl-sn-glycerol (1-(9Z)-octadecenoyl,2-(9Z)-hexadecenoyl, 18:1(9Z)/16:1(9Z)) => ADP C10H12N5O10P2 + H+ + 1-(9Z)-octadecenoyl,2-(9Z)-hexadecenoyl-sn-glycerol 3-phosphate in the cytosol. Diacylglycerol kinase(18:1(9Z)/16:1(9Z)), encoded by lp_1968.
- ATP C10H12N5O13P3 [cytosol] + H2O [cytosol] + ARSENOBETAINE C5H11AsO2 [extracellular] => Phosphate [cytosol] + ADP C10H12N5O10P2 [cytosol] + H+ [cytosol] + ARSENOBETAINE C5H11AsO2 [cytosol]. Arsenobetaine transport in via ABC system, encoded by lp_1609 and lp_1608 and lp_1607 and lp_1610.
- H+ [periplasm] + ATP C10H12N5O13P3 [cytosol] + CoA [cytosol] + Hexadecenoate (n-C16:1) [periplasm] => Diphosphate [cytosol] + AMP C10H12N5O7P [cytosol] + Hexadecenoyl-CoA (n-C16:1CoA) [cytosol] + H+ [cytosol]. Fatty-acid-CoA ligase (hexadecenoate transport via vectoral Co-A coupling), encoded by (lp_0578) or (lp_0581) or (lp_2019).
- Hexadecenoyl-CoA (n-C16:1CoA) + H2O => CoA + H+ + Hexadecenoate (n-C16:1) in the cytosol. Fatty-acid-CoA thioesterase (hexadecenoate), encoded by lp_1686.
- ATP C10H12N5O13P3 [cytosol] + H2O [cytosol] + L-Valine [extracellular] => L-Valine [cytosol] + H+ [cytosol] + ADP C10H12N5O10P2 [cytosol] + Phosphate [cytosol]. L-valine transport via ABC system, encoded by lp_2982 and lp_2981 and lp_2983 and lp_2984 and lp_2985.
- Cellobiose => 2 D-Glucose in the cytosol. Cellobiose hydrolase (EC 3.2.1.21, 3.2.1.74), encoded by (lp_2778) or (lp_0440) or (lp_2777).
- H+ [periplasm] + D-Xylose [periplasm] => H+ [cytosol] + D-Xylose [cytosol]. D-xylose transport in via proton symport (periplasm), encoded by (lp_0975) or (lp_0331).
- Crotonobetaine [extracellular] + H2O [cytosol] + ATP C10H12N5O13P3 [cytosol] => H+ [cytosol] + Phosphate [cytosol] + ADP C10H12N5O10P2 [cytosol] + Crotonobetaine [cytosol]. Crotonobetaine transport in via ABC system, encoded by lp_1609 and lp_1608 and lp_1607 and lp_1610.
- H2O [cytosol] + ATP C10H12N5O13P3 [cytosol] + D-Methionine [extracellular] => D-Methionine [cytosol] + ADP C10H12N5O10P2 [cytosol] + H+ [cytosol] + Phosphate [cytosol]. D-methionine transport via ABC system, encoded by (lp_2350 and lp_2352 and lp_2351) or (lp_1746 and lp_1744 and lp_1745).
- H+ [periplasm] + 4-Hydroxy-L-threonine [periplasm] <=> 4-Hydroxy-L-threonine [cytosol] + H+ [cytosol]. 4-hydroxy-L-threonine transport, encoded by lp_0502.
- ATP C10H12N5O13P3 + 4-Hydroxy-L-threonine => ADP C10H12N5O10P2 + H+ + O-Phospho-4-hydroxy-L-threonine in the cytosol. 4-Hydroxy-L-threonine kinase (EC 2.7.1), encoded by lp_0572.
- ATP C10H12N5O13P3 [cytosol] + H2O [cytosol] + Meso-2,6-Diaminoheptanedioate [periplasm] => H+ [cytosol] + Phosphate [cytosol] + Meso-2,6-Diaminoheptanedioate [cytosol] + ADP C10H12N5O10P2 [cytosol]. M-diaminopimelic acid ABC transport (periplasm), encoded by (lp_3209) or (lp_3214).
- 2 6,7-Dimethyl-8-(1-D-ribityl)lumazine => Riboflavin C17H20N4O6 + H+ + 4-(1-D-Ribitylamino)-5-aminouracil in the cytosol. Riboflavin synthase, encoded by lp_1436.
- H+ + NADPH + Riboflavin C17H20N4O6 => NADP+ + Reduced riboflavin C17H22N4O6 in the cytosol. Flavin reductase (EC 1.5.1.30, 1.5.1.41), encoded by lp_0829.
- (R)-3-hydroxy-cis-dodec-5-enoyl-[acyl-carrier protein] => H2O + Trans-3-cis-5-dodecenoyl-[acyl-carrier protein] in the cytosol. 3-hydroxyacyl-[acyl-carrier-protein] dehydratase (n-C12:1) (EC 4.2.1.61), encoded by lp_1670.
- H+ [periplasm] + Urate C5H4N4O3 [periplasm] => Urate C5H4N4O3 [cytosol] + H+ [cytosol]. Uric acid transporter, encoded by lp_2710.
- NAD+ + 3-Hydroxy-2-methylpropanoate => 2-Methyl-3-oxopropanoate + H+ + NADH in the cytosol. 3 hydroxyisobutyrate dehydrogenase, encoded by lp_2548.
- NADH + 4 Hydroxyphenylacetic acid C8H8O3 + O2 + H+ => NAD+ + H2O + 3-4-Dihydroxyphenylacetate in the cytosol. 4 hydroxyphenylacetate 3 monooxygenase nadh (EC 1.14.14.9), encoded by lp_0070.
- ATP C10H12N5O13P3 + Flavodoxin (reduced) - obsolete => H2O + DATP C10H12N5O12P3 + Flavodoxin (oxidized) - obsolete in the cytosol. Ribonucleoside-triphosphate reductase (ATP) (flavodoxin), encoded by lp_2932 and lp_1477.
- H2O + Penicillin C9H11N2O4S <=> H+ + Penicilloic acid C9H12N2O5S in the cytosol. Beta lactamase (EC 3.5.2.6), encoded by (lp_2341) or (lp_0469).
- D-Serine [periplasm] + H+ [periplasm] => H+ [cytosol] + D-Serine [cytosol]. D-serine transport in via proton symport (periplasm), encoded by (lp_2240) or (lp_1811) or (lp_0120).
- NAD+ + H2O + Heptadecanal C17H34O => 2 H+ + NADH + Heptadecanoate C170 C17H33O2 in the cytosol. Aldehyde dehydrogenase  heptadecanal  NAD, encoded by (lp_0047) or (lp_3092).
- 1,2-Diacyl-sn-glycerol (ditetradec-7-enoyl, n-C14:1) + ATP C10H12N5O13P3 => ADP C10H12N5O10P2 + 1,2-ditetradec-7-enoyl-sn-glycerol 3-phosphate + H+ in the cytosol. Diacylglycerol kinase (n-C14:1), encoded by lp_1150.
- 1,2-ditetradec-7-enoyl-sn-glycerol 3-phosphate [cytosol] + H2O [cytosol] + ATP C10H12N5O13P3 [cytosol] => H+ [cytosol] + 1,2-ditetradec-7-enoyl-sn-glycerol 3-phosphate [periplasm] + ADP C10H12N5O10P2 [cytosol] + Phosphate [cytosol]. Phosphatidate transport via ABC system (n-C14:1, periplasm), encoded by (lp_2497) or (lp_2966) or (lp_3040) or (lp_2394) or (lp_2893) or (lp_3647) or (lp_3648).
- H2O + NADPH => (S)-NADPHX in the cytosol. NADPH hydratase, encoded by lp_0789.
- Cadmium [cytosol] + H+ [periplasm] => H+ [cytosol] + Cadmium [periplasm]. Cadmium (Cd+2) transport out via proton antiport (periplasm), encoded by lp_3288.
- H2O [cytosol] + L-Valine [periplasm] + ATP C10H12N5O13P3 [cytosol] => ADP C10H12N5O10P2 [cytosol] + Phosphate [cytosol] + L-Valine [cytosol] + H+ [cytosol]. L-valine transport via ABC system (periplasm), encoded by lp_2982 and lp_2981 and lp_2983 and lp_2984 and lp_2985.
- L-Prolinylglycine + H2O => Glycine + L-Proline in the cytosol. Aminopeptidase (pro-gly), encoded by lp_0937.
- H+ [periplasm] + 1-O-methyl-Beta-D-glucuronate [periplasm] => H+ [cytosol] + 1-O-methyl-Beta-D-glucuronate [cytosol]. 1-O-methyl-Beta-D-glucuronate transport via proton symport (periplasm), encoded by (lp_0975) or (lp_0331).
- 0.01 1 2 diacylglycerol lactis specific + ATP C10H12N5O13P3 => ADP C10H12N5O10P2 + H+ + 0.01 Phosphatidic acid Lactis specific in the cytosol. Diacylglycerol kinase Lactis specific, encoded by lp_1968.
- 2 H2O + NAD+ + D Glucurone C6H8O6 => NADH + 3 H+ + D-Glucarate in the cytosol. Aldehyde dehydrogenase  D Glucuronolactone  NADH (EC 1.2.1.3), encoded by (lp_0047) or (lp_3092).
- H2O + UDP-N-acetyl-D-glucosamine => N-Acetyl-D-glucosamine 1-phosphate + 2 H+ + UMP C9H11N2O9P in the periplasm. UDP-N-acetyl-D-glucosamine pyrophosphohydrolase (periplasm) (EC 3.6.1.45), encoded by lp_2237.
- H+ [periplasm] + Deoxyribose C5H10O4 [periplasm] <=> Deoxyribose C5H10O4 [cytosol] + H+ [cytosol]. Deoxy D ribose transport via proton symport periplasm, encoded by lp_0498.
- ATP C10H12N5O13P3 [cytosol] + H2O [cytosol] + L-Threonine [extracellular] => ADP C10H12N5O10P2 [cytosol] + H+ [cytosol] + Phosphate [cytosol] + L-Threonine [cytosol]. L-threonine transport via ABC system, encoded by lp_2982 and lp_2981 and lp_2983 and lp_2984 and lp_2985.
- NAD+ + Dihydrolipoamide C8H17NOS2 => H+ + Lipoamide C8H15NOS2 + NADH in the cytosol. Pyruvate dehydrogenase (dihydrolipoamide dehydrogenase) reversible (EC 1.8.1, 1.8.1.4), encoded by lp_2151.
- Dihydrolipoyl carrier protein LarG + NAD+ => NADH + Lipoyl carrier protein LarG + H+ in the cytosol. Dihydrolipoamide dehydrogenase, encoded by lp_2151 and lp_2353.
- R1 glucosyl inner core oligosaccharide lipid A C137H220N2O68P4 + UDPglucose => H+ + UDP C9H11N2O12P2 + R1 glucosyl glucosyl inner core oligosaccharide lipid A C143H230N2O73P4 in the cytosol. Glucosyltransferase I LPS R1 core synthesis, encoded by lp_2783.
- H+ [extracellular] + Fumarate [extracellular] <=> H+ [cytosol] + Fumarate [cytosol]. Fumarate reversible transport via symport, encoded by (lp_1087) or (lp_1102) or (lp_0056) or (lp_2818).
- L-Aspartate + Fumarate => H+ + Succinate + Iminoaspartate in the cytosol. L-aspartate oxidase (EC 1.5.99), encoded by (lp_1425) or (lp_1113).
- N2-Acetyl-L-ornithine + H2O => L Ornithine C5H13N2O2 + Acetate in the cytosol. Acetylornithine deacetylase (EC 3.5.1.14, 3.5.1.16), encoded by (lp_2855) or (lp_1923).
- Protochlorophyllide [cytosol] + Photon (420nm-440nm) [extracellular] => Excited protochlorophyllide [cytosol]. Protochlorophyllide excitation (430nm photon), encoded by lp_3112.
- 0.5 O2 + Plastoquinol => H2O + Plastoquinone in the periplasm. Cytochrome oxidase bd (plastocianine-8  2 protons) (periplasm), encoded by lp_1126 and lp_1125.
- Octadecenoate (n-C18:1) [periplasm] + ATP C10H12N5O13P3 [cytosol] + CoA [cytosol] + H+ [periplasm] => Diphosphate [cytosol] + AMP C10H12N5O7P [cytosol] + Octadecenoyl-CoA (n-C18:1CoA) [cytosol] + H+ [cytosol]. Fatty-acid-CoA ligase (octadecenoate transport via vectoral Co-A coupling), encoded by (lp_0578) or (lp_0581) or (lp_2019).
- ATP C10H12N5O13P3 [cytosol] + H2O [cytosol] + Nitrate [periplasm] => ADP C10H12N5O10P2 [cytosol] + Nitrate [cytosol] + Phosphate [cytosol] + H+ [cytosol]. Nitrate transport via ABC system (periplasm) (EC 3.6.3.26), encoded by (lp_1608 and lp_2076) or (lp_2076 and lp_1610).
- H2O + Isomaltose C12H22O11 => 2 D-Glucose in the cytosol. Maltodextrin glucosidase  isomaltose (EC 3.2.1.10), encoded by lp_0263.
- ATP C10H12N5O13P3 + H+ + Streptomycin => Diphosphate + 3"-Adenylylstreptomycin in the cytosol. Streptomycin 3"-adenylyltransferase, encoded by lp_0098.
- 2 GTP C10H12N5O14P3 => 2 Diphosphate + Cyclic diguanosine monophosphate in the cytosol. Diguanylate cyclase, encoded by (lp_2929) or (lp_2524) or (lp_3021) or (lp_2973) or (lp_2542).
- Cyclic diguanosine monophosphate + H2O => 5-Phosphoguanylyl(3->5)guanosine + H+ in the cytosol. 3,5-cyclic-nucleotide phosphodiesterase, encoded by (lp_2929) or (lp_2524) or (lp_3021).
- Cytidine [extracellular] + H+ [extracellular] => Cytidine [cytosol] + H+ [cytosol]. Cytidine transport in via proton symport, encoded by lp_3204.
- Phosphate [periplasm] + H2O [cytosol] + ATP C10H12N5O13P3 [cytosol] => H+ [cytosol] + ADP C10H12N5O10P2 [cytosol] + 2 Phosphate [cytosol]. Phosphate transport via ABC system (uptake, periplasm) (EC 3.6.3.27), encoded by (lp_0747 and lp_0750 and lp_0748 and lp_0733) or (lp_0746 and lp_0747 and lp_0750 and lp_0748) or (lp_0747 and lp_0748 and lp_0749 and lp_0733) or (lp_0746 and lp_0747 and lp_0748 and lp_0749).
- ATP C10H12N5O13P3 + D-Glycero-D-manno-heptose 7-phosphate => ADP C10H12N5O10P2 + D-Glycero-D-manno-heptose 1,7-bisphosphate + H+ in the cytosol. D-glycero-D-manno-heptose 7-phosphate kinase, encoded by (lp_1248) or (lp_0267).
- FADH2 + O2 + 4 Hydroxyphenylacetic acid C8H8O3 => H2O + 3-4-Dihydroxyphenylacetate + FAD in the cytosol. 4 hydroxyphenylacetate 3 monooxygenase FADH2 (EC 1.14.14.9), encoded by lp_0070.
- ATP C10H12N5O13P3 + 3-Dehydro-L-gulonate => H+ + ADP C10H12N5O10P2 + 3-keto-L-gulonate-6-phosphate in the cytosol. 3-keto-L-gulonate kinase (EC 2.7.1.53), encoded by lp_3400.
- Thymidine C10H14N2O5 [extracellular] + Sodium [extracellular] => Sodium [cytosol] + Thymidine C10H14N2O5 [cytosol]. Thymidine transport in via sodium symport, encoded by lp_3204.
- H+ [periplasm] + L-Aspartate [periplasm] => H+ [cytosol] + L-Aspartate [cytosol]. L-aspartate transport in via proton symport (periplasm), encoded by lp_2818.
- L-Aspartate + ATP C10H12N5O13P3 + TRNA(Asp) => L-Aspartyl-tRNA(Asp) + AMP C10H12N5O7P + H+ + Diphosphate in the cytosol. Aspartyl tRNA synthetase, encoded by lp_1980.
- L-Aspartate + Ubiquinone-8 => H+ + Iminoaspartate + Ubiquinol-8 in the cytosol. L-aspartate oxidase, encoded by (lp_1425) or (lp_1113).
- L-Aspartate + 2-keto-4-methylthiobutyrate => Oxaloacetate + L-Methionine in the cytosol. 2 keto 4 methylthiobutyrate transamination, encoded by lp_0339.
- (R)-Propane-1,2-diol [periplasm] <=> (R)-Propane-1,2-diol [cytosol]. (R)-Propane-1,2-diol facilitated transport (periplasm), encoded by (lp_0171) or (lp_3436) or (lp_0108) or (lp_0372) or (lp_1175).
- NADH + Phenylacetaldehyde + H+ <=> Phenylethyl alcohol + NAD+ in the cytosol. Aryl alcohol dehydrogenase, encoded by lp_3054.
- Sodium [extracellular] + Cytidine [extracellular] => Sodium [cytosol] + Cytidine [cytosol]. Cytidine transport in via sodium symport, encoded by lp_3204.
- D-Fructose [periplasm] + H+ [periplasm] => H+ [cytosol] + D-Fructose [cytosol]. D-fructose transport in via proton symport (periplasm), encoded by (lp_3604) or (lp_3557) or (lp_3611).
- Prephytoene diphosphate => Diphosphate + All-trans-Phytoene in the cytosol. Prephytoene diphosphate geranylgeranyl-diphosphategeranylgeranyltransferase, encoded by lp_3263.
- 2 Flavodoxin reduced + 2 H+ + CTP C9H12N3O14P3 => DCTP C9H12N3O13P3 + H2O + 2 Flavodoxin semi oxidized in the cytosol. Ribonucleoside-triphosphate reductase (CTP) (flavodoxin), encoded by (lp_2932 and lp_2794) or (lp_2932 and lp_1477).
- H+ [extracellular] + Thymidine C10H14N2O5 [extracellular] => Thymidine C10H14N2O5 [cytosol] + H+ [cytosol]. Thymidine transport in via proton symport, encoded by lp_3204.
- H2O + 1,2-Diacyl-sn-glycerol (dioctadec-6-9-12-trienoyl, n-C18 3) + UDP-6-sulfoquinovose => H+ + UDP C9H11N2O12P2 + Sulfoquinovosyldiacylglycerol (n-C18 3) in the cytosol. Sulfoquinovosyltransferase  (n-C18 3), encoded by lp_1275.
- H+ [extracellular] + Uridine [extracellular] => H+ [cytosol] + Uridine [cytosol]. Uridine transport in via proton symport, encoded by lp_3204.
- O2 + Beta-Carotene => H2O + Echinenone in the cytosol. Beta-carotene ketolase (EC 1.13.99, 1.14.99), encoded by lp_3262.
- 2 Undecaprenyl-diphospho-N-acetylmuramoyl-(N-acetylglucosamine)-L-ala-D-glu-meso-2,6-diaminopimeloyl-D-ala-D-ala [cytosol] => 2 Undecaprenyl diphosphate [cytosol] + 2 H+ [cytosol] + Two linked disacharide pentapeptide murein units (uncrosslinked, middle of chain) [periplasm]. Murein polymerizing transglycosylase, encoded by (lp_1751) or (lp_1413) or (lp_2200).
- Two linked disacharide pentapeptide murein units (uncrosslinked, middle of chain) [periplasm] + Undecaprenyl-diphospho-N-acetylmuramoyl-(N-acetylglucosamine)-L-ala-D-glu-meso-2,6-diaminopimeloyl-D-ala-D-ala [cytosol] => Three linked disacharide pentapeptide murein units (uncrosslinked, middle of chain) [periplasm] + H+ [cytosol] + Undecaprenyl diphosphate [cytosol]. Murein polymerizing transglycosylase 2 (three linked units), encoded by (lp_1751) or (lp_1413).
- Three linked disacharide pentapeptide murein units (uncrosslinked, middle of chain) => Three disacharide linked murein units (pentapeptide crosslinked tetrapeptide (A2pm->D-ala) tetrapeptide corsslinked tetrapeptide (A2pm->D-ala)) (middle of chain) + 2 D-Alanine in the periplasm. Murein crosslinking transpeptidase 1A:(A2pm->D-ala) (periplasm), encoded by (lp_1568) or (lp_2200) or (lp_1413) or (lp_1751).
- Two linked disacharide pentapeptide murein units (uncrosslinked, middle of chain) => D-Alanine + Two disacharide linked murein units, pentapeptide crosslinked tetrapeptide (A2pm->D-ala) (middle of chain) in the periplasm. Murein crosslinking transpeptidase 1A:(A2pm->D-ala) (periplasm), encoded by (lp_2200) or (lp_1568) or (lp_1751) or (lp_1413).
- Two disacharide linked murein units, pentapeptide crosslinked tetrapeptide (A2pm->D-ala) (middle of chain) + H2O => Two linked disacharide pentapeptide and tetrapeptide murein units (uncrosslinked, middle of chain) in the periplasm. Murein D,D-endopeptidase (murein5px4p) (periplasm), encoded by (lp_1242) or (lp_2520) or (lp_1171) or (lp_2021).
- Two linked disacharide pentapeptide murein units (uncrosslinked, middle of chain) => D-Alanyl-D-alanine + Two disacharide linked murein units, pentapeptide corsslinked tripeptide (A2pm->A2pm) (middle of chain) in the periplasm. Murein crosslinking transpeptidase 1B:(A2pm->A2pm) (periplasm), encoded by (lp_1751) or (lp_1413) or (lp_2200) or (lp_1568).
- D-Alanyl-D-alanine + H2O => 2 D-Alanine in the periplasm. D alanine D alanine dipeptidase (EC 3.4.13.22), encoded by lp_0769.
- H2O + Two disacharide linked murein units, pentapeptide corsslinked tripeptide (A2pm->A2pm) (middle of chain) => Two linked disacharide pentapeptide and tripeptide murein units (uncrosslinked, middle of chain) in the periplasm. Murein L,D-endopeptidase (murein5px3p) (periplasm), encoded by (lp_2306) or (lp_2305) or (lp_0937).
- Deoxyguanosine + ATP C10H12N5O13P3 => ADP C10H12N5O10P2 + DGMP C10H12N5O7P + H+ in the cytosol. Deoxyguanosine kinase (EC 2.7.1.113, 2.7.1.145, 2.7.1.74), encoded by lp_1011.
- ATP C10H12N5O13P3 [cytosol] + H2O [cytosol] + Fe2+ [periplasm] => ADP C10H12N5O10P2 [cytosol] + Fe2+ [cytosol] + H+ [cytosol] + Phosphate [cytosol]. Iron (II) transport via ABC system (periplasm), encoded by (lp_1020) or (lp_1466).
- ATP C10H12N5O13P3 [cytosol] + Gold-Au [cytosol] + H2O [cytosol] => ADP C10H12N5O10P2 [cytosol] + Gold-Au [periplasm] + H+ [cytosol] + Phosphate [cytosol]. Gold Au 1 ABC transporter periplasm, encoded by lp_3055.
- ATP C10H12N5O13P3 [cytosol] + H2O [cytosol] + Salmochelin-S4-Fe-III [periplasm] => H+ [cytosol] + Phosphate [cytosol] + Salmochelin-S4-Fe-III [cytosol] + ADP C10H12N5O10P2 [cytosol]. Salmochelin S4 Fe III transport via ABC system periplasm, encoded by lp_3106 and lp_3104 and lp_3103 and lp_3105.
- NAD+ + Prephenate => 3-(4-Hydroxyphenyl)pyruvate + CO2 + NADH in the cytosol. Prephenate dehydrogenase (EC 1.3.1.12), encoded by (lp_2035) or (lp_2034).
- Thymidine C10H14N2O5 [periplasm] + H+ [periplasm] => Thymidine C10H14N2O5 [cytosol] + H+ [cytosol]. Thymidine transport in via proton symport (periplasm), encoded by lp_3204.
- L-Proline [extracellular] + Sodium [extracellular] => L-Proline [cytosol] + Sodium [cytosol]. Na+/Proline-L symporter, encoded by lp_3563.
- Cu+ [cytosol] => Cu+ [periplasm]. Copper transport out via permease (no H+), encoded by (lp_1330) or (lp_2262).
- NAD+ + DTTP C10H13N2O14P3 => H+ + DTDP C10H13N2O11P2 + NADP+ in the cytosol. NAD kinase  dTTP (EC 2.7.1.23), encoded by lp_2222.
- O16 antigen undecaprenyl diphosphate [cytosol] => O16 antigen undecaprenyl diphosphate [periplasm]. O16 antigen (flippase, cytoplasm to periplasm), encoded by (lp_1231) or (lp_1179).
- L-Arabinose [periplasm] + H+ [periplasm] <=> H+ [cytosol] + L-Arabinose [cytosol]. L-arabinose transport via proton symport (periplasm), encoded by (lp_3604) or (lp_3557) or (lp_3611).
- H+ + NADPH + L-Arabinose <=> L Arabinitol C5H12O5 + NADP+ in the cytosol. Arabinose reductase (EC 1.1.1.2, 1.1.1.21), encoded by (lp_3403) or (lp_0136).